# RNA polymerase - Halomonas sp. NyZ770
KEGG pathway hany03020
Organism: Halomonas sp. NyZ770 (Prokaryotes > Bacteria > other Gammaproteobacteria > Halomonas)
Derived from the reference map by orthology, which does not show that the pathway is active here.
Only part of this genome's gene assignments is listed here.
Class: Genetic Information Processing > Transcription

## Genes
  rpoA (LG409_01080): DNA-directed RNA polymerase subunit alpha [K03040; EC 2.7.7.6]
  rpoB (LG409_00920): DNA-directed RNA polymerase subunit beta [K03043; EC 2.7.7.6]
  rpoC (LG409_00925): DNA-directed RNA polymerase subunit beta' [K03046; EC 2.7.7.6]
  rpoZ (LG409_18215): DNA-directed RNA polymerase subunit omega [K03060; EC 2.7.7.6]
